Biotin metabolism - Pseudoalteromonas sp. SM9913
KEGG pathway psm00780
Organism: Pseudoalteromonas sp. SM9913 (Prokaryotes > Bacteria > other Gammaproteobacteria > Pseudoalteromonas)
Genes are placed on KEGG's reference pathway by orthology. The organism may not use every step.
Class: Metabolism > Metabolism of cofactors and vitamins

Biotin (vitamin H or vitamin B7) is the essential cofactor of biotin-dependent carboxylases, such as pyruvate carboxylase and acetyl-CoA carboxylase. Mammals cannot synthesize biotin, while in bacteria, fungi, and plants it is synthesized from pimelate thioester through different pathways. In E. coli and many organisms, pimelate thioester is derived from malonyl-ACP. The pathway starts with the methylation to malonyl-ACP methyl ester, followed by the fatty acid chain elongation cycle to form pimeloyl-ACP methyl ester, which is then demethylated to form pimeloyl-ACP. Pimeloyl-ACP is converted to biotin through the final four steps in the biotin bicyclic ring assembly, which are conserved among biotin-producing organisms. In B. subtilis, biotin is derived from pimeloyl-ACP formed by oxidative cleavage of long-chain acyl-ACPs. Some bacteria synthesize biotin from pimeloyl-CoA derived from pimelate. Biotin is covalently attached to biotin-dependent carboxylase by biotin protein ligase, also known as holocarboxylase synthase in mammals, to form an active holocarboxylase. After degradation of the biotinylated carboxylase into biocytin, it is further degraded by biotinidase to release free biotin, which is recycled in holocarboxylase synthesis. Biotin is catabolized by beta-oxidation of the valeric acid side chain or oxidation of sulfur in the heterocyclic ring.

Biotin biosynthesis, pimeloyl-ACP/CoA => biotin (module M00123, complete in this genome):
1. Pimeloyl-[acyl-carrier protein] => 8-Amino-7-oxononanoate. Pimeloyl-[acyl-carrier protein] + L-Alanine <=> 8-Amino-7-oxononanoate + Acyl-carrier protein + CO2 (R10124, EC 2.3.1.47). Catalysed by 8-amino-7-oxononanoate synthase: PSM_A1577.
2. New starting compound: Pimeloyl-CoA => 8-Amino-7-oxononanoate. Pimeloyl-CoA + L-Alanine <=> 8-Amino-7-oxononanoate + CoA + CO2 (R03210, EC 2.3.1.47). Catalysed by 8-amino-7-oxononanoate synthase: PSM_A1577.
3. 8-Amino-7-oxononanoate => 7,8-Diaminononanoate. S-Adenosyl-L-methionine + 8-Amino-7-oxononanoate <=> S-Adenosyl-4-methylthio-2-oxobutanoate + 7,8-Diaminononanoate (R03231, EC 2.6.1.62). Catalysed by adenosylmethionine---8-amino-7-oxononanoate aminotransferase: bioA (PSM_A1579).
4. 7,8-Diaminononanoate => Dethiobiotin. ATP + 7,8-Diaminononanoate + CO2 <=> ADP + Orthophosphate + Dethiobiotin (R03182, EC 6.3.3.3). Catalysed by dethiobiotin synthetase: bioD (PSM_A1575).
5. Dethiobiotin => Biotin. Dethiobiotin + Sulfur donor + 2 S-Adenosyl-L-methionine + 2 e- + 2 H+ <=> Biotin + 2 L-Methionine + 2 5'-Deoxyadenosine (R01078, EC 2.8.1.6). Catalysed by biotin synthase: bioB (PSM_A1578).

Pimeloyl-ACP biosynthesis, BioC-BioH pathway, malonyl-ACP => pimeloyl-ACP (module M00572, partly present):
1. Malonyl-[acyl-carrier protein] => Malonyl-[acp] methyl ester. S-Adenosyl-L-methionine + Malonyl-[acyl-carrier protein] <=> S-Adenosyl-L-homocysteine + Malonyl-[acp] methyl ester (R09543, EC 2.1.1.197). Catalysed by malonyl-CoA O-methyltransferase: desthiobiotin biosynthesis (PSM_A1576).
2. Malonyl-[acp] methyl ester => 3-Ketoglutaryl-[acp] methyl ester. Malonyl-[acp] methyl ester + Malonyl-[acyl-carrier protein] <=> 3-Ketoglutaryl-[acp] methyl ester + CO2 + Acyl-carrier protein (R10115, EC 2.3.1.179, 2.3.1.41). Catalysed by 3-oxoacyl-[acyl-carrier-protein] synthase I: fabB (PSM_A2145); 3-oxoacyl-[acyl-carrier-protein] synthase II: fabF (PSM_A1253).
3. 3-Ketoglutaryl-[acp] methyl ester => 3-Hydroxyglutaryl-[acp] methyl ester. 3-Ketoglutaryl-[acp] methyl ester + NADPH + H+ <=> 3-Hydroxyglutaryl-[acp] methyl ester + NADP+ (R10116, EC 1.1.1.100). Catalysed by 3-oxoacyl-[acyl-carrier protein] reductase: PSM_A0446, fabG (PSM_A1251), fabG (PSM_A1505).
4. 3-Hydroxyglutaryl-[acp] methyl ester => Enoylglutaryl-[acp] methyl ester. 3-Hydroxyglutaryl-[acp] methyl ester <=> Enoylglutaryl-[acp] methyl ester + H2O (R10117, EC 4.2.1.59). Catalysed by 3-hydroxyacyl-[acyl-carrier-protein] dehydratase: fabZ (PSM_A2088).
5. Enoylglutaryl-[acp] methyl ester => Glutaryl-[acp] methyl ester. Reaction R10118. No gene is listed for this step.
6. Glutaryl-[acp] methyl ester => 3-Ketopimeloyl-[acp] methyl ester. Glutaryl-[acp] methyl ester + Malonyl-[acyl-carrier protein] <=> 3-Ketopimeloyl-[acp] methyl ester + CO2 + Acyl-carrier protein (R10119, EC 2.3.1.179, 2.3.1.41). Catalysed by 3-oxoacyl-[acyl-carrier-protein] synthase I: fabB; 3-oxoacyl-[acyl-carrier-protein] synthase II: fabF.
7. 3-Ketopimeloyl-[acp] methyl ester => 3-Hydroxypimeloyl-[acp] methyl ester. 3-Ketopimeloyl-[acp] methyl ester + NADPH + H+ <=> 3-Hydroxypimeloyl-[acp] methyl ester + NADP+ (R10120, EC 1.1.1.100). Catalysed by 3-oxoacyl-[acyl-carrier protein] reductase: PSM_A0446, fabG.
8. 3-Hydroxypimeloyl-[acp] methyl ester => Enoylpimeloyl-[acp] methyl ester. 3-Hydroxypimeloyl-[acp] methyl ester <=> Enoylpimeloyl-[acp] methyl ester + H2O (R10121, EC 4.2.1.59). Catalysed by 3-hydroxyacyl-[acyl-carrier-protein] dehydratase: fabZ.
9. Enoylpimeloyl-[acp] methyl ester => Pimeloyl-[acyl-carrier protein] methyl ester. Reaction R10122. No gene is listed for this step.
10. Pimeloyl-[acyl-carrier protein] methyl ester => Pimeloyl-[acyl-carrier protein]. Pimeloyl-[acyl-carrier protein] methyl ester + H2O <=> Pimeloyl-[acyl-carrier protein] + Methanol (R09725, EC 3.1.1.85). Catalysed by pimeloyl-[acyl-carrier protein] methyl ester esterase: PSM_A2944.

Further reactions:
8-Amino-7-(carboxyamino)nonanoate => Dethiobiotin. 8-Amino-7-(carboxyamino)nonanoate + ATP <=> Dethiobiotin + ADP + Orthophosphate (R12934, EC 6.3.3.3). Catalysed by dethiobiotin synthetase: bioD.
Biotin => Biotinyl-5'-AMP. ATP + Biotin <=> Diphosphate + Biotinyl-5'-AMP (R01074, EC 6.3.4.15). Catalysed by BirA family transcriptional regulator, biotin operon repressor / biotin---[acetyl-CoA-carboxylase] ligase: birA (PSM_A3012).
Biotinyl-5'-AMP => Holo-[carboxylase]. Biotinyl-5'-AMP + Apo-[carboxylase] <=> AMP + Holo-[carboxylase] (R05145, EC 6.3.4.15). Catalysed by BirA family transcriptional regulator, biotin operon repressor / biotin---[acetyl-CoA-carboxylase] ligase: birA.

Compounds on the reference map, across all species:
L-Lysine; Urea; Biotin; Acyl-[acyl-carrier protein]; 7,8-Diaminononanoate; Pimeloyl-CoA; 8-Amino-7-oxononanoate; Malonyl-[acyl-carrier protein]; Biotinyl-CoA; Dethiobiotin; Pimelate; Biocytin; Biotinyl-5'-AMP; Holo-[carboxylase]; Malonyl-[acp] methyl ester; Pimeloyl-[acyl-carrier protein]; Pimeloyl-[acyl-carrier protein] methyl ester; 3-Ketoglutaryl-[acp] methyl ester; 3-Hydroxyglutaryl-[acp] methyl ester; Enoylglutaryl-[acp] methyl ester; Glutaryl-[acp] methyl ester; 3-Ketopimeloyl-[acp] methyl ester; 3-Hydroxypimeloyl-[acp] methyl ester; Enoylpimeloyl-[acp] methyl ester; Bisnorbiotin; Tetranorbiotin; Biotin sulfoxide; Biotin sulfone

Modules complete in this genome:
Biotin biosynthesis, pimeloyl-ACP/CoA => biotin (M00123)
